SRR9275106.asm1 (Gibbons-Lab/2021_microbiome_course_data): Pentose and glucuronate interconversions
Organism: an organism or community that the file does not name
7 reactions and 4 genes.
The model file names no subsystems; reactions are grouped by the subsystem or pathway that their identifiers have in BiGG, VMH, KEGG or MetaCyc, so a group may be only a fragment of its pathway.

- Alpha-L-Arabinan (3 subunits) + 2 H2O -> 3 L-Arabinose in the extracellular space. Alpha-N-arabinofuranosidase, encoded by k141_3_7. MetaNetX MNXR95166.
- D-Arabitol [extracellular space] + H+ [extracellular space] -> D-Arabitol [cytosol] + H+ [cytosol]. D-arabinitol transport in via proton symporter, encoded by k141_65_144. MetaNetX MNXR95189.
- D-Arabitol + NAD+ <-> H+ + NADH + D-Xylulose in the cytosol. D-arabitol dehydrogenase (EC 1.1.1.11), no gene assigned. Rhea 17921, 17922; KEGG R05604; MetaNetX MNXR95188.
- L-Arabinose + H+ + NADPH -> L Arabinitol + NADP+ in the cytosol. Arabinose reductase (EC 1.1.1.2, 1.1.1.21), encoded by k141_63_49 or k141_67_97. MetaNetX MNXR95911.
- H+ [extracellular space] + Ribitol [extracellular space] -> H+ [cytosol] + Ribitol [cytosol]. Ribitol transport in via proton symporter, encoded by k141_65_144. MetaNetX MNXR104121.
- NAD+ + Ribitol <-> H+ + NADH + D-Ribulose in the cytosol. Ribitol dehydrogenase (EC 1.1.1.56), no gene assigned. Rhea 20053, 20054; KEGG R01895; MetaNetX MNXR103437.
- ATP + D-Ribulose -> ADP + H+ + D-Ribulose 5-phosphate in the cytosol. D-ribulokinase (D-ribulose) (EC 2.7.1.16, 2.7.1.47), no gene assigned. Rhea 17601, 17602; KEGG R01526; MetaNetX MNXR103432.